# Pentose and glucuronate interconversions - Ornithobacterium rhinotracheale ORT-UMN 88
KEGG pathway ori00040
Organism: Ornithobacterium rhinotracheale ORT-UMN 88 (Prokaryotes > Bacteria > Bacteroidota > Ornithobacterium)
Genes are placed on KEGG's reference pathway by orthology. The organism may not use every step.
Class: Metabolism > Carbohydrate metabolism

Reactions
  UDP-glucose <=> UDP-glucuronate. UDP-glucose + H2O + 2 NAD+ <=> UDP-glucuronate + 2 NADH + 2 H+ (R00286, EC 1.1.1.22). Catalysed by UDPglucose 6-dehydrogenase: Q785_05000.
  5-Dehydro-4-deoxy-D-glucuronate <=> (4S)-4,6-Dihydroxy-2,5-dioxohexanoate (R04383, EC 5.3.1.17). Catalysed by 4-deoxy-L-threo-5-hexosulose-uronate ketol-isomerase: Q785_05080.
  D-Ribulose 5-phosphate <=> D-Xylulose 5-phosphate (R01529, EC 5.1.3.1). Catalysed by ribulose-phosphate 3-epimerase: Q785_00410.
